Cardiolipin Biosynthesis CL(18:2(9Z,12Z)/14:0/16:1(9Z)/16:0) (SMP0216655)

Organism: Homo sapiens
Category: Metabolic

Description
Cardiolipin (CL) is an important component of the inner mitochondrial membrane where it constitutes about 20% of the total lipid composition. It is essential for the optimal function of numerous enzymes that are involved in mitochondrial energy metabolism (Wikipedia). Cardiolipin biosynthesis occurs mainly in the mitochondria, but there also exists an alternative synthesis route for CDP-diacylglycerol that takes place in the endoplasmic reticulum. This second route may supplement this pathway. All membrane-localized enzymes are coloured dark green in the image. First, dihydroxyacetone phosphate (or glycerone phosphate) from glycolysis is used by the cytosolic enzyme glycerol-3-phosphate dehydrogenase [NAD(+)] to synthesize sn-glycerol 3-phosphate. Second, the mitochondrial outer membrane enzyme glycerol-3-phosphate acyltransferase esterifies an acyl-group to the sn-1 position of sn-glycerol 3-phosphate to form 1-acyl-sn-glycerol 3-phosphate (lysophosphatidic acid or LPA). Third, the enzyme 1-acyl-sn-glycerol-3-phosphate acyltransferase converts LPA into phosphatidic acid (PA or 1,2-diacyl-sn-glycerol 3-phosphate) by esterifying an acyl-group to the sn-2 position of the glycerol backbone. PA is then transferred to the inner mitochondrial membrane to continue cardiolipin synthesis. Fourth, magnesium-dependent phosphatidate cytidylyltransferase catalyzes the conversion of PA into CDP-diacylglycerol. Fifth, CDP-diacylglycerol--glycerol-3-phosphate 3-phosphatidyltransferase synthesizes phosphatidylglycerophosphate (PGP). Sixth, phosphatidylglycerophosphatase and protein-tyrosine phosphatase dephosphorylates PGP to form phosphatidylglycerol (PG). Last, cardiolipin synthase catalyzes the synthesis of cardiolipin by transferring a phosphatidyl group from a second CDP-diacylglycerol to PG. It requires a divalent metal cation cofactor.

References
PMID 16678169, PMID 21173190, PMID 22409430, PMID 18238778, PMID 16460752, PMID 24549054, PMID 7772607, PMID 14702039, PMID 17974005